. (ModelSEED/MicrobiomeNotebooks): Tryptophan metabolism
Organism: Bacteroides sp. D2
4 reactions and 2 genes.
The model file names no subsystems; reactions are grouped by the subsystem or pathway that their identifiers have in BiGG, VMH, KEGG or MetaCyc, so a group may be only a fragment of its pathway.

- H2O + L-Tryptophan => NH3 + Pyruvate + indol in the cytosol. L-tryptophan indole-lyase (deaminating; pyruvate-forming) (EC 4.1.99.1), encoded by KJGNCK_23870.
- H2O + Indole-3-acetamide => NH3 + Indoleacetate in the cytosol. Indole-3-acetamide amidohydrolase (EC 3.5.1.4), encoded by KJGNCK_18885.
- 2-Amino-3-carboxymuconate semialdehyde => H2O + Quinolinate in the cytosol. rxn02989, no gene assigned.
- NAD + CoA + H+ + 2-Oxoadipate => NADH + CO2 + Glutaryl-CoA in the cytosol. 2-oxoadipate dehydrogenase complex (EC 1.2.4.2, 1.8.1.4, 2.3.1.61), no gene assigned.

Genes: KJGNCK_23870, KJGNCK_18885